phosphatidylcholine biosynthesis I in an organism or community that the file does not name
Subsystem of Ectocarpus_Saccharina_orthofinder (natJimenez/eukaryo_methods), a genome-scale metabolic model of an organism or community that the file does not name. It holds 3 reactions and 5 genes.

1. choline kinase
   ATP + choline -> H+ + phosphocholine + ADP  (cytosol)
   Genes: (CBJ26798.1) or (CBN79735.1)

2. choline-phosphate cytidylyltransferase
   CTP + phosphocholine + H+ -> diphosphate + CDP-choline  (cytosol)
   Genes: CBN74881.1

3. 1,2-diacyl-sn-glycerol cholinephosphotransferase
   CDP-choline + a 1,2-diacyl-sn-glycerol <-> a phosphatidylcholine + H+ + CMP  (cytosol)
   Genes: (CBN74923.1) or (CBJ25991.1)